Transport reactions in Homo sapiens (part 5 of 33)
Subsystem of ecModel_batch (SysBioChalmers/EnzymeConstrained_humanModels), a genome-scale metabolic model of Homo sapiens. It holds 8155 reactions and 606 genes.

879. (reversible)
   bilirubin-monoglucuronoside [cytosol] + glutathionyl-leukotriene C4 [extracellular] + HCO3- [extracellular] → bilirubin-monoglucuronoside [extracellular] + glutathionyl-leukotriene C4 [cytosol] + HCO3- [cytosol]
   Genes: SLCO1B1

880. HMR_8632
   bilirubin-monoglucuronoside [extracellular] + HCO3- [cytosol] → bilirubin-monoglucuronoside [cytosol] + HCO3- [extracellular]
   Genes: SLCO1B3 or SLCO1B1

881. (reversible)
   bilirubin-monoglucuronoside [cytosol] + HCO3- [extracellular] + S-glutathionyl-2-4-dinitrobenzene [extracellular] → bilirubin-monoglucuronoside [extracellular] + HCO3- [cytosol] + S-glutathionyl-2-4-dinitrobenzene [cytosol]
   Genes: SLCO1B1

882. (reversible)
   bilirubin-monoglucuronoside [extracellular] → bilirubin-monoglucuronoside [cytosol]
   Genes: SLC22A10

883. (reversible)
   bilirubin-monoglucuronoside [cytosol] + HCO3- [extracellular] + S-glutathionyl-ethacrynic acid [extracellular] → bilirubin-monoglucuronoside [extracellular] + HCO3- [cytosol] + S-glutathionyl-ethacrynic acid [cytosol]
   Genes: SLCO1B1

884. HMR_6092
   glutathionyl-leukotriene C4 [cytosol] + HCO3- [cytosol] + sulfochenodeoxycholate [extracellular] → glutathionyl-leukotriene C4 [extracellular] + HCO3- [extracellular] + sulfochenodeoxycholate [cytosol]
   Genes: SLCO1A2 and SLCO1B3

885. (reversible)
   glutathionyl-leukotriene C4 [extracellular] + HCO3- [extracellular] + thyroxine [cytosol] → glutathionyl-leukotriene C4 [cytosol] + HCO3- [cytosol] + thyroxine [extracellular]
   Genes: SLCO1A2 and SLCO1B3

886. HMR_6111
   glutathionyl-leukotriene C4 [cytosol] + HCO3- [cytosol] + thyroxine [extracellular] → glutathionyl-leukotriene C4 [extracellular] + HCO3- [extracellular] + thyroxine [cytosol]
   Genes: SLCO1A2 and SLCO1B3

887. (reversible)
   glutathionyl-leukotriene C4 [extracellular] + HCO3- [extracellular] + triiodothyronine [cytosol] → glutathionyl-leukotriene C4 [cytosol] + HCO3- [cytosol] + triiodothyronine [extracellular]
   Genes: SLCO1A2 and SLCO1B3

888. HMR_6114
   glutathionyl-leukotriene C4 [cytosol] + HCO3- [cytosol] + triiodothyronine [extracellular] → glutathionyl-leukotriene C4 [extracellular] + HCO3- [extracellular] + triiodothyronine [cytosol]
   Genes: SLCO1A2 and SLCO1B3

889. (reversible)
   glutathionyl-leukotriene C4 [extracellular] + HCO3- [extracellular] + reverse triiodthyronine [cytosol] → glutathionyl-leukotriene C4 [cytosol] + HCO3- [cytosol] + reverse triiodthyronine [extracellular]
   Genes: SLCO1A2 and SLCO1B3

890. HMR_6117
   glutathionyl-leukotriene C4 [cytosol] + HCO3- [cytosol] + reverse triiodthyronine [extracellular] → glutathionyl-leukotriene C4 [extracellular] + HCO3- [extracellular] + reverse triiodthyronine [cytosol]
   Genes: SLCO1A2 and SLCO1B3

891. (reversible)
   glutathionyl-leukotriene C4 [extracellular] + HCO3- [extracellular] + prostaglandin E2 [cytosol] → glutathionyl-leukotriene C4 [cytosol] + HCO3- [cytosol] + prostaglandin E2 [extracellular]
   Genes: SLCO1A2 and SLCO1B3

892. HMR_6120
   glutathionyl-leukotriene C4 [cytosol] + HCO3- [cytosol] + prostaglandin E2 [extracellular] → glutathionyl-leukotriene C4 [extracellular] + HCO3- [extracellular] + prostaglandin E2 [cytosol]
   Genes: SLCO1A2 and SLCO1B3

893. (reversible)
   arachidonate [cytosol] + glutathionyl-leukotriene C4 [extracellular] + HCO3- [extracellular] → arachidonate [extracellular] + glutathionyl-leukotriene C4 [cytosol] + HCO3- [cytosol]
   Genes: SLCO1B1

894. HMR_6123
   arachidonate [extracellular] + glutathionyl-leukotriene C4 [cytosol] + HCO3- [cytosol] → arachidonate [cytosol] + glutathionyl-leukotriene C4 [extracellular] + HCO3- [extracellular]
   Genes: SLCO1B1

895. HMR_0411
   arachidonate [cytosol] + ATP [cytosol] + H2O [cytosol] → ADP [cytosol] + arachidonate [extracellular] + H+ [cytosol] + Pi [cytosol]
   Genes: ABCA1

896. HMR_6124
   arachidonate [extracellular] + HCO3- [cytosol] + S-glutathionyl-2-4-dinitrobenzene [cytosol] → arachidonate [cytosol] + HCO3- [extracellular] + S-glutathionyl-2-4-dinitrobenzene [extracellular]
   Genes: SLCO1B1

897. HMR 0984
   arachidonate [cytosol] → arachidonate [nucleus]

898. (reversible)
   arachidonate [nucleus] → arachidonate [cytosol]

899. Intracellular Transport
   arachidonate [cytosol] → arachidonate [endoplasmic reticulum]

900. Intracellular Transport (reversible)
   arachidonate [endoplasmic reticulum] → arachidonate [cytosol]

901. ATP-Binding Cassette (ABC) Tcdb:3.A.1.203.3
   arachidonate [cytosol] + ATP [cytosol] + H2O [cytosol] → ADP [cytosol] + arachidonate [peroxisome] + H+ [cytosol] + Pi [cytosol]
   Genes: ABCD1

902. Utilized Transport
   arachidonate [cytosol] + L-carnitine [endoplasmic reticulum] → arachidonate [endoplasmic reticulum] + L-carnitine [cytosol]

903. Utilized Transport (reversible)
   arachidonate [endoplasmic reticulum] + L-carnitine [cytosol] → arachidonate [cytosol] + L-carnitine [endoplasmic reticulum]

904. (reversible)
   arachidonate [cytosol] + HCO3- [extracellular] + S-glutathionyl-2-4-dinitrobenzene [extracellular] → arachidonate [extracellular] + HCO3- [cytosol] + S-glutathionyl-2-4-dinitrobenzene [cytosol]
   Genes: SLCO1B1

905. HMR_6125
   arachidonate [extracellular] + HCO3- [cytosol] + S-glutathionyl-ethacrynic acid [cytosol] → arachidonate [cytosol] + HCO3- [extracellular] + S-glutathionyl-ethacrynic acid [extracellular]
   Genes: SLCO1B1

906. (reversible)
   arachidonate [cytosol] + HCO3- [extracellular] + S-glutathionyl-ethacrynic acid [extracellular] → arachidonate [extracellular] + HCO3- [cytosol] + S-glutathionyl-ethacrynic acid [cytosol]
   Genes: SLCO1B1

907. HMR_6218
   arachidonate [extracellular] + GSH [cytosol] + HCO3- [cytosol] → arachidonate [cytosol] + GSH [extracellular] + HCO3- [extracellular]
   Genes: SLCO2A1

908. (reversible)
   arachidonate [cytosol] + GSH [extracellular] + HCO3- [extracellular] → arachidonate [extracellular] + GSH [cytosol] + HCO3- [cytosol]
   Genes: SLCO2A1

909. (arm)
   arachidonate → pmet_HMR_0408  (extracellular)
   Genes: SLC27A6 or FABP3 or SLC27A1 or CD36 or SLC27A3 or FABP2 or FABP1 or FABP7 or FABP5 or SLC27A4 or FABP6 or FABP4 or FABP12 or FABP9

910. (No1)
   4.6296e-05 prot_Q9Y2P4 [extracellular] + pmet_HMR_0408 [extracellular] → arachidonate [cytosol]
   Genes: SLC27A6

911. (No2)
   4.6296e-05 prot_P05413 [extracellular] + pmet_HMR_0408 [extracellular] → arachidonate [cytosol]
   Genes: FABP3

912. (No3)
   4.6296e-05 prot_Q6PCB7 [extracellular] + pmet_HMR_0408 [extracellular] → arachidonate [cytosol]
   Genes: SLC27A1

913. (No4)
   4.6296e-05 prot_P16671 [extracellular] + pmet_HMR_0408 [extracellular] → arachidonate [cytosol]
   Genes: CD36

914. (No5)
   4.6296e-05 prot_Q5K4L6 [extracellular] + pmet_HMR_0408 [extracellular] → arachidonate [cytosol]
   Genes: SLC27A3

915. (No6)
   4.6296e-05 prot_P12104 [extracellular] + pmet_HMR_0408 [extracellular] → arachidonate [cytosol]
   Genes: FABP2

916. (No7)
   4.6296e-05 prot_P07148 [extracellular] + pmet_HMR_0408 [extracellular] → arachidonate [cytosol]
   Genes: FABP1

917. (No8)
   4.6296e-05 prot_O15540 [extracellular] + pmet_HMR_0408 [extracellular] → arachidonate [cytosol]
   Genes: FABP7

918. (No9)
   4.6296e-05 prot_Q01469 [extracellular] + pmet_HMR_0408 [extracellular] → arachidonate [cytosol]
   Genes: FABP5

919. (No10)
   4.6296e-05 prot_Q6P1M0 [extracellular] + pmet_HMR_0408 [extracellular] → arachidonate [cytosol]
   Genes: SLC27A4

920. (No11)
   4.6296e-05 prot_P51161 [extracellular] + pmet_HMR_0408 [extracellular] → arachidonate [cytosol]
   Genes: FABP6

921. (No12)
   4.6296e-05 prot_P15090 [extracellular] + pmet_HMR_0408 [extracellular] → arachidonate [cytosol]
   Genes: FABP4

922. (No13)
   4.6296e-05 prot_A6NFH5 [extracellular] + pmet_HMR_0408 [extracellular] → arachidonate [cytosol]
   Genes: FABP12

923. (No14)
   4.6296e-05 prot_Q0Z7S8 [extracellular] + pmet_HMR_0408 [extracellular] → arachidonate [cytosol]
   Genes: FABP9

924. (arm)
   arachidonate + Na+ → pmet_HMR_8943  (extracellular)
   Genes: SLC27A6 or SLC27A1 or SLC27A3 or SLC27A4

925. (No1)
   4.6296e-05 prot_Q9Y2P4 [extracellular] + pmet_HMR_8943 [extracellular] → arachidonate [cytosol] + Na+ [cytosol]
   Genes: SLC27A6

926. (No2)
   4.6296e-05 prot_Q6PCB7 [extracellular] + pmet_HMR_8943 [extracellular] → arachidonate [cytosol] + Na+ [cytosol]
   Genes: SLC27A1

927. (No3)
   4.6296e-05 prot_Q5K4L6 [extracellular] + pmet_HMR_8943 [extracellular] → arachidonate [cytosol] + Na+ [cytosol]
   Genes: SLC27A3

928. (No4)
   4.6296e-05 prot_Q6P1M0 [extracellular] + pmet_HMR_8943 [extracellular] → arachidonate [cytosol] + Na+ [cytosol]
   Genes: SLC27A4

929. Arachidonate (N-C18:1) Transport by FATP (arm)
   arachidonate [extracellular] + ATP [cytosol] + CoA [cytosol] → pmet_ARACHDFATPtc [extracellular]
   Genes: SLC27A1 or SLC27A4

930. Arachidonate (N-C18:1) Transport by FATP (No1)
   4.6296e-05 prot_Q6PCB7 [extracellular] + pmet_ARACHDFATPtc [extracellular] → AMP [cytosol] + arachidonyl-CoA [cytosol] + PPi [cytosol]
   Genes: SLC27A1

931. Fatty Acid Intracellular Transport, EC 2.3.1.21
   arachidonyl-CoA [cytosol] → arachidonyl-CoA [peroxisome]

932. Fatty Acid Intracellular Transport (reversible), EC 2.3.1.21
   arachidonyl-CoA [peroxisome] → arachidonyl-CoA [cytosol]

933. (arm)
   arachidonyl-CoA + ATP + H2O → pmet_HMR_3014  (cytosol)
   Genes: IDH3G or PDZD4 or ABCD1 or SLC6A8 or PNCK or DUSP9 or SSR4 or SRPK3 or BCAP31 or PLXNB3 or L1CAM

934. (No1)
   2.8058e-05 prot_P51553 [extracellular] + pmet_HMR_3014 [cytosol] → ADP [cytosol] + arachidonyl-CoA [peroxisome] + H+ [cytosol] + Pi [cytosol]
   Genes: IDH3G

935. (No2)
   2.8058e-05 prot_Q76G19 [extracellular] + pmet_HMR_3014 [cytosol] → ADP [cytosol] + arachidonyl-CoA [peroxisome] + H+ [cytosol] + Pi [cytosol]
   Genes: PDZD4

936. (No3)
   2.8058e-05 prot_P33897 [extracellular] + pmet_HMR_3014 [cytosol] → ADP [cytosol] + arachidonyl-CoA [peroxisome] + H+ [cytosol] + Pi [cytosol]
   Genes: ABCD1

937. (No4)
   2.8058e-05 prot_P48029 [extracellular] + pmet_HMR_3014 [cytosol] → ADP [cytosol] + arachidonyl-CoA [peroxisome] + H+ [cytosol] + Pi [cytosol]
   Genes: SLC6A8

938. (No5)
   2.8058e-05 prot_Q6P2M8 [extracellular] + pmet_HMR_3014 [cytosol] → ADP [cytosol] + arachidonyl-CoA [peroxisome] + H+ [cytosol] + Pi [cytosol]
   Genes: PNCK

939. (No6)
   1.0767e-06 prot_Q99956 [extracellular] + pmet_HMR_3014 [cytosol] → ADP [cytosol] + arachidonyl-CoA [peroxisome] + H+ [cytosol] + Pi [cytosol]
   Genes: DUSP9

940. (No7)
   2.8058e-05 prot_P51571 [extracellular] + pmet_HMR_3014 [cytosol] → ADP [cytosol] + arachidonyl-CoA [peroxisome] + H+ [cytosol] + Pi [cytosol]
   Genes: SSR4

941. (No8)
   1.7361 prot_Q9UPE1 [extracellular] + pmet_HMR_3014 [cytosol] → ADP [cytosol] + arachidonyl-CoA [peroxisome] + H+ [cytosol] + Pi [cytosol]
   Genes: SRPK3

942. (No9)
   2.8058e-05 prot_P51572 [extracellular] + pmet_HMR_3014 [cytosol] → ADP [cytosol] + arachidonyl-CoA [peroxisome] + H+ [cytosol] + Pi [cytosol]
   Genes: BCAP31

943. (No10)
   2.8058e-05 prot_Q9ULL4 [extracellular] + pmet_HMR_3014 [cytosol] → ADP [cytosol] + arachidonyl-CoA [peroxisome] + H+ [cytosol] + Pi [cytosol]
   Genes: PLXNB3

944. (No11)
   2.8058e-05 prot_P32004 [extracellular] + pmet_HMR_3014 [cytosol] → ADP [cytosol] + arachidonyl-CoA [peroxisome] + H+ [cytosol] + Pi [cytosol]
   Genes: L1CAM

945. Arachidonate (N-C18:1) Transport by FATP (No2)
   4.6296e-05 prot_Q6P1M0 [extracellular] + pmet_ARACHDFATPtc [extracellular] → AMP [cytosol] + arachidonyl-CoA [cytosol] + PPi [cytosol]
   Genes: SLC27A4

946. HMR_6106
   GSH [cytosol] + HCO3- [cytosol] + leukotriene E4 [extracellular] → GSH [extracellular] + HCO3- [extracellular] + leukotriene E4 [cytosol]
   Genes: SLCO1B1

947. (reversible)
   GSH [extracellular] + HCO3- [extracellular] + noradrenaline [cytosol] → GSH [cytosol] + HCO3- [cytosol] + noradrenaline [extracellular]
   Genes: SLCO1A2 and SLCO1B3

948. HMR_6214
   GSH [cytosol] + HCO3- [cytosol] + noradrenaline [extracellular] → GSH [extracellular] + HCO3- [extracellular] + noradrenaline [cytosol]
   Genes: SLCO1A2 and SLCO1B3

949. (reversible)
   GSH [extracellular] + HCO3- [extracellular] + serotonin [cytosol] → GSH [cytosol] + HCO3- [cytosol] + serotonin [extracellular]
   Genes: SLCO1A2 and SLCO1B3

950. HMR_6215
   GSH [cytosol] + HCO3- [cytosol] + serotonin [extracellular] → GSH [extracellular] + HCO3- [extracellular] + serotonin [cytosol]
   Genes: SLCO1A2 and SLCO1B3

951. (reversible)
   acetylcholine [cytosol] + GSH [extracellular] + HCO3- [extracellular] → acetylcholine [extracellular] + GSH [cytosol] + HCO3- [cytosol]
   Genes: SLCO1A2 and SLCO1B3

952. HMR_6219
   GSH [cytosol] + HCO3- [cytosol] + LTD4 [extracellular] → GSH [extracellular] + HCO3- [extracellular] + LTD4 [cytosol]
   Genes: SLCO2A1

953. (reversible)
   GSH [extracellular] + HCO3- [extracellular] + LTD4 [cytosol] → GSH [cytosol] + HCO3- [cytosol] + LTD4 [extracellular]
   Genes: SLCO2A1

954. HMR_6221
   GSH [cytosol] + HCO3- [cytosol] + leukotriene A4 [extracellular] → GSH [extracellular] + HCO3- [extracellular] + leukotriene A4 [cytosol]
   Genes: SLCO2A1

955. (reversible)
   GSH [extracellular] + HCO3- [extracellular] + leukotriene A4 [cytosol] → GSH [cytosol] + HCO3- [cytosol] + leukotriene A4 [extracellular]
   Genes: SLCO2A1

956. HMR_6222
   GSH [cytosol] + HCO3- [cytosol] + leukotriene B4 [extracellular] → GSH [extracellular] + HCO3- [extracellular] + leukotriene B4 [cytosol]
   Genes: SLCO2A1

957. (reversible)
   GSH [extracellular] + HCO3- [extracellular] + leukotriene B4 [cytosol] → GSH [cytosol] + HCO3- [cytosol] + leukotriene B4 [extracellular]
   Genes: SLCO2A1

958. HMR_6223
   GSH [cytosol] + HCO3- [cytosol] + leukotriene F4 [extracellular] → GSH [extracellular] + HCO3- [extracellular] + leukotriene F4 [cytosol]
   Genes: SLCO2A1

959. (reversible)
   GSH [extracellular] + HCO3- [extracellular] + leukotriene F4 [cytosol] → GSH [cytosol] + HCO3- [cytosol] + leukotriene F4 [extracellular]
   Genes: SLCO2A1

960. HMR_6224
   GSH [cytosol] + HCO3- [cytosol] + prostaglandin A1 [extracellular] → GSH [extracellular] + HCO3- [extracellular] + prostaglandin A1 [cytosol]
   Genes: SLCO2A1

961. (reversible)
   GSH [extracellular] + HCO3- [extracellular] + prostaglandin A1 [cytosol] → GSH [cytosol] + HCO3- [cytosol] + prostaglandin A1 [extracellular]
   Genes: SLCO2A1

962. HMR_6225
   GSH [cytosol] + HCO3- [cytosol] + prostaglandin A2 [extracellular] → GSH [extracellular] + HCO3- [extracellular] + prostaglandin A2 [cytosol]
   Genes: SLCO2A1

963. (reversible)
   GSH [extracellular] + HCO3- [extracellular] + prostaglandin A2 [cytosol] → GSH [cytosol] + HCO3- [cytosol] + prostaglandin A2 [extracellular]
   Genes: SLCO2A1

964. HMR_6226
   GSH [cytosol] + HCO3- [cytosol] + prostaglandin B1 [extracellular] → GSH [extracellular] + HCO3- [extracellular] + prostaglandin B1 [cytosol]
   Genes: SLCO2A1

965. (reversible)
   GSH [extracellular] + HCO3- [extracellular] + prostaglandin B1 [cytosol] → GSH [cytosol] + HCO3- [cytosol] + prostaglandin B1 [extracellular]
   Genes: SLCO2A1

966. HMR_6227
   GSH [cytosol] + HCO3- [cytosol] + prostaglandin B2 [extracellular] → GSH [extracellular] + HCO3- [extracellular] + prostaglandin B2 [cytosol]
   Genes: SLCO2A1

967. (reversible)
   GSH [extracellular] + HCO3- [extracellular] + prostaglandin B2 [cytosol] → GSH [cytosol] + HCO3- [cytosol] + prostaglandin B2 [extracellular]
   Genes: SLCO2A1

968. HMR_6228
   GSH [cytosol] + HCO3- [cytosol] + prostaglandin C1 [extracellular] → GSH [extracellular] + HCO3- [extracellular] + prostaglandin C1 [cytosol]
   Genes: SLCO2A1

969. (reversible)
   GSH [extracellular] + HCO3- [extracellular] + prostaglandin C1 [cytosol] → GSH [cytosol] + HCO3- [cytosol] + prostaglandin C1 [extracellular]
   Genes: SLCO2A1

970. HMR_6229
   GSH [cytosol] + HCO3- [cytosol] + prostaglandin C2 [extracellular] → GSH [extracellular] + HCO3- [extracellular] + prostaglandin C2 [cytosol]
   Genes: SLCO2A1

971. (reversible)
   GSH [extracellular] + HCO3- [extracellular] + prostaglandin C2 [cytosol] → GSH [cytosol] + HCO3- [cytosol] + prostaglandin C2 [extracellular]
   Genes: SLCO2A1

972. HMR_6230
   GSH [cytosol] + HCO3- [cytosol] + prostaglandin D1 [extracellular] → GSH [extracellular] + HCO3- [extracellular] + prostaglandin D1 [cytosol]
   Genes: SLCO2A1

973. (reversible)
   GSH [extracellular] + HCO3- [extracellular] + prostaglandin D1 [cytosol] → GSH [cytosol] + HCO3- [cytosol] + prostaglandin D1 [extracellular]
   Genes: SLCO2A1

974. HMR_6231
   GSH [cytosol] + HCO3- [cytosol] + prostaglandin D2 [extracellular] → GSH [extracellular] + HCO3- [extracellular] + prostaglandin D2 [cytosol]
   Genes: SLCO2A1

975. (reversible)
   GSH [extracellular] + HCO3- [extracellular] + prostaglandin D2 [cytosol] → GSH [cytosol] + HCO3- [cytosol] + prostaglandin D2 [extracellular]
   Genes: SLCO2A1

976. HMR_6232
   GSH [cytosol] + HCO3- [cytosol] + prostaglandin D3 [extracellular] → GSH [extracellular] + HCO3- [extracellular] + prostaglandin D3 [cytosol]
   Genes: SLCO2A1

977. (reversible)
   GSH [extracellular] + HCO3- [extracellular] + prostaglandin D3 [cytosol] → GSH [cytosol] + HCO3- [cytosol] + prostaglandin D3 [extracellular]
   Genes: SLCO2A1

978. HMR_6233
   GSH [cytosol] + HCO3- [cytosol] + prostaglandin E1 [extracellular] → GSH [extracellular] + HCO3- [extracellular] + prostaglandin E1 [cytosol]
   Genes: SLCO2A1

979. (reversible)
   GSH [extracellular] + HCO3- [extracellular] + prostaglandin E1 [cytosol] → GSH [cytosol] + HCO3- [cytosol] + prostaglandin E1 [extracellular]
   Genes: SLCO2A1

980. HMR_6234
   GSH [cytosol] + HCO3- [cytosol] + prostaglandin E3 [extracellular] → GSH [extracellular] + HCO3- [extracellular] + prostaglandin E3 [cytosol]
   Genes: SLCO2A1

981. (reversible)
   GSH [extracellular] + HCO3- [extracellular] + prostaglandin E3 [cytosol] → GSH [cytosol] + HCO3- [cytosol] + prostaglandin E3 [extracellular]
   Genes: SLCO2A1

982. HMR_6235
   GSH [cytosol] + HCO3- [cytosol] + prostaglandin F1alpha [extracellular] → GSH [extracellular] + HCO3- [extracellular] + prostaglandin F1alpha [cytosol]
   Genes: SLCO2A1

983. (reversible)
   GSH [extracellular] + HCO3- [extracellular] + prostaglandin F1alpha [cytosol] → GSH [cytosol] + HCO3- [cytosol] + prostaglandin F1alpha [extracellular]
   Genes: SLCO2A1

984. HMR_6236
   GSH [cytosol] + HCO3- [cytosol] + prostaglandin F2alpha [extracellular] → GSH [extracellular] + HCO3- [extracellular] + prostaglandin F2alpha [cytosol]
   Genes: SLCO2A1

985. (reversible)
   GSH [extracellular] + HCO3- [extracellular] + prostaglandin F2alpha [cytosol] → GSH [cytosol] + HCO3- [cytosol] + prostaglandin F2alpha [extracellular]
   Genes: SLCO2A1

986. HMR_6237
   GSH [cytosol] + HCO3- [cytosol] + prostaglandin F2beta [extracellular] → GSH [extracellular] + HCO3- [extracellular] + prostaglandin F2beta [cytosol]
   Genes: SLCO2A1

987. (reversible)
   GSH [extracellular] + HCO3- [extracellular] + prostaglandin F2beta [cytosol] → GSH [cytosol] + HCO3- [cytosol] + prostaglandin F2beta [extracellular]
   Genes: SLCO2A1

988. HMR_6238
   GSH [cytosol] + HCO3- [cytosol] + prostaglandin G2 [extracellular] → GSH [extracellular] + HCO3- [extracellular] + prostaglandin G2 [cytosol]
   Genes: SLCO2A1

989. (reversible)
   GSH [extracellular] + HCO3- [extracellular] + prostaglandin G2 [cytosol] → GSH [cytosol] + HCO3- [cytosol] + prostaglandin G2 [extracellular]
   Genes: SLCO2A1

990. HMR_6239
   GSH [cytosol] + HCO3- [cytosol] + prostaglandin H2 [extracellular] → GSH [extracellular] + HCO3- [extracellular] + prostaglandin H2 [cytosol]
   Genes: SLCO2A1

991. (reversible)
   GSH [extracellular] + HCO3- [extracellular] + prostaglandin H2 [cytosol] → GSH [cytosol] + HCO3- [cytosol] + prostaglandin H2 [extracellular]
   Genes: SLCO2A1

992. HMR_6240
   GSH [cytosol] + HCO3- [cytosol] + prostaglandin I2 [extracellular] → GSH [extracellular] + HCO3- [extracellular] + prostaglandin I2 [cytosol]
   Genes: SLCO2A1

993. (reversible)
   GSH [extracellular] + HCO3- [extracellular] + prostaglandin I2 [cytosol] → GSH [cytosol] + HCO3- [cytosol] + prostaglandin I2 [extracellular]
   Genes: SLCO2A1

994. HMR_4940
   GSH [cytosol] + Pi [mitochondria] → GSH [mitochondria] + Pi [cytosol]
   Genes: SLC25A10

995. HMR_9014
   GSH [cytosol] → GSH [peroxisome]

996. HMR_1035
   GSH [cytosol] → GSH [endoplasmic reticulum]

997. (reversible)
   GSH [endoplasmic reticulum] → GSH [cytosol]

998. Utilized Transport, EC 1.8.1.9
   GSH [cytosol] → GSH [extracellular]

999. Resistance-Nodulation-Cell Division (Rnd) Tcdb:2.A.60.1.2 (reversible)
   10-HETE [cytosol] + GSH [extracellular] + HCO3- [extracellular] → GSH [cytosol] + HCO3- [cytosol] + 10-HETE [extracellular]
   Genes: SLCO2A1

1000. Resistance-Nodulation-Cell Division (Rnd) Tcdb:2.A.60.1.5
   glutathionyl-leukotriene C4 [cytosol] + HCO3- [cytosol] + 10-HETE [extracellular] → 10-HETE [cytosol] + glutathionyl-leukotriene C4 [extracellular] + HCO3- [extracellular]
   Genes: SLCO1B1

1001. Transport of W-Hydroxyl Arachidonic Acid, Active Transport
   10-HETE [cytosol] + ATP [cytosol] + H2O [cytosol] → ADP [cytosol] + H+ [cytosol] + Pi [cytosol] + 10-HETE [extracellular]

1002. Resistance-Nodulation-Cell Division (Rnd) Tcdb:2.A.60.1.5
   HCO3- [cytosol] + S-glutathionyl-2-4-dinitrobenzene [cytosol] + 10-HETE [extracellular] → 10-HETE [cytosol] + HCO3- [extracellular] + S-glutathionyl-2-4-dinitrobenzene [extracellular]
   Genes: SLCO1B1

1003. Transport of W-Hydroxyl Arachidonic Acid, Diffusion
   10-HETE [cytosol] → 10-HETE [extracellular]

1004. Resistance-Nodulation-Cell Division (Rnd) Tcdb:2.A.60.1.5
   HCO3- [cytosol] + S-glutathionyl-ethacrynic acid [cytosol] + 10-HETE [extracellular] → 10-HETE [cytosol] + HCO3- [extracellular] + S-glutathionyl-ethacrynic acid [extracellular]
   Genes: SLCO1B1

1005. Organic Anion Transporter 5 Utilized Transport (reversible)
   10-HETE [cytosol] → 10-HETE [extracellular]
   Genes: SLC22A10

1006. Resistance-Nodulation-Cell Division (Rnd) Tcdb:2.A.60.1.2
   GSH [cytosol] + HCO3- [cytosol] + 10-HETE [extracellular] → 10-HETE [cytosol] + GSH [extracellular] + HCO3- [extracellular]
   Genes: SLCO2A1

1007. (reversible)
   HCO3- [extracellular] + S-glutathionyl-2-4-dinitrobenzene [extracellular] + thyroxine [cytosol] → HCO3- [cytosol] + S-glutathionyl-2-4-dinitrobenzene [cytosol] + thyroxine [extracellular]
   Genes: SLCO1A2 and SLCO1B3

1008. HMR_6093
   HCO3- [cytosol] + S-glutathionyl-2-4-dinitrobenzene [cytosol] + sulfochenodeoxycholate [extracellular] → HCO3- [extracellular] + S-glutathionyl-2-4-dinitrobenzene [extracellular] + sulfochenodeoxycholate [cytosol]
   Genes: SLCO1A2 and SLCO1B3

1009. (reversible)
   HCO3- [extracellular] + S-glutathionyl-ethacrynic acid [extracellular] + thyroxine [cytosol] → HCO3- [cytosol] + S-glutathionyl-ethacrynic acid [cytosol] + thyroxine [extracellular]
   Genes: SLCO1A2 and SLCO1B3

1010. HMR_6094
   HCO3- [cytosol] + S-glutathionyl-ethacrynic acid [cytosol] + sulfochenodeoxycholate [extracellular] → HCO3- [extracellular] + S-glutathionyl-ethacrynic acid [extracellular] + sulfochenodeoxycholate [cytosol]
   Genes: SLCO1A2 and SLCO1B3

1011. (reversible)
   HCO3- [extracellular] + S-glutathionyl-2-4-dinitrobenzene [extracellular] + triiodothyronine [cytosol] → HCO3- [cytosol] + S-glutathionyl-2-4-dinitrobenzene [cytosol] + triiodothyronine [extracellular]
   Genes: SLCO1A2 and SLCO1B3

1012. HMR_6096
   HCO3- [cytosol] + thyroxine [extracellular] → HCO3- [extracellular] + thyroxine [cytosol]
   Genes: SLCO1A2 or SLCO4A1 or SLCO1B1 or SLCO1C1

1013. (reversible)
   HCO3- [extracellular] + S-glutathionyl-ethacrynic acid [extracellular] + triiodothyronine [cytosol] → HCO3- [cytosol] + S-glutathionyl-ethacrynic acid [cytosol] + triiodothyronine [extracellular]
   Genes: SLCO1A2 and SLCO1B3

1014. HMR_6098
   HCO3- [cytosol] + triiodothyronine [extracellular] → HCO3- [extracellular] + triiodothyronine [cytosol]
   Genes: SLCO1A2 or SLCO4A1 or SLCO1B3 or SLCO1B1 or SLCO1C1

1015. (reversible)
   HCO3- [extracellular] + reverse triiodthyronine [cytosol] + S-glutathionyl-2-4-dinitrobenzene [extracellular] → HCO3- [cytosol] + reverse triiodthyronine [extracellular] + S-glutathionyl-2-4-dinitrobenzene [cytosol]
   Genes: SLCO1A2 and SLCO1B3

1016. HMR_6101
   HCO3- [cytosol] + prostaglandin E2 [extracellular] → HCO3- [extracellular] + prostaglandin E2 [cytosol]
   Genes: SLCO1A2 or SLCO4A1 or SLCO2A1 or SLCO3A1

1017. (reversible)
   HCO3- [extracellular] + reverse triiodthyronine [cytosol] + S-glutathionyl-ethacrynic acid [extracellular] → HCO3- [cytosol] + reverse triiodthyronine [extracellular] + S-glutathionyl-ethacrynic acid [cytosol]
   Genes: SLCO1A2 and SLCO1B3

1018. HMR_6110
   bilirubin [extracellular] + HCO3- [cytosol] + S-glutathionyl-ethacrynic acid [cytosol] → bilirubin [cytosol] + HCO3- [extracellular] + S-glutathionyl-ethacrynic acid [extracellular]
   Genes: SLCO1A2 and SLCO1B3

1019. (reversible)
   HCO3- [extracellular] + prostaglandin E2 [cytosol] + S-glutathionyl-2-4-dinitrobenzene [extracellular] → HCO3- [cytosol] + prostaglandin E2 [extracellular] + S-glutathionyl-2-4-dinitrobenzene [cytosol]
   Genes: SLCO1A2 and SLCO1B3

1020. HMR_6112
   HCO3- [cytosol] + S-glutathionyl-2-4-dinitrobenzene [cytosol] + thyroxine [extracellular] → HCO3- [extracellular] + S-glutathionyl-2-4-dinitrobenzene [extracellular] + thyroxine [cytosol]
   Genes: SLCO1A2 and SLCO1B3

1021. (reversible)
   HCO3- [extracellular] + prostaglandin E2 [cytosol] + S-glutathionyl-ethacrynic acid [extracellular] → HCO3- [cytosol] + prostaglandin E2 [extracellular] + S-glutathionyl-ethacrynic acid [cytosol]
   Genes: SLCO1A2 and SLCO1B3

1022. HMR_6113
   HCO3- [cytosol] + S-glutathionyl-ethacrynic acid [cytosol] + thyroxine [extracellular] → HCO3- [extracellular] + S-glutathionyl-ethacrynic acid [extracellular] + thyroxine [cytosol]
   Genes: SLCO1A2 and SLCO1B3

1023. (reversible)
   glutathionyl-leukotriene C4 [extracellular] + HCO3- [extracellular] + leukotriene C4 [cytosol] → glutathionyl-leukotriene C4 [cytosol] + HCO3- [cytosol] + leukotriene C4 [extracellular]
   Genes: SLCO1B1

1024. HMR_6126
   glutathionyl-leukotriene C4 [cytosol] + HCO3- [cytosol] + leukotriene C4 [extracellular] → glutathionyl-leukotriene C4 [extracellular] + HCO3- [extracellular] + leukotriene C4 [cytosol]
   Genes: SLCO1B1

1025. (reversible)
   estrone 3-sulfate [cytosol] + glutathionyl-leukotriene C4 [extracellular] + HCO3- [extracellular] → estrone 3-sulfate [extracellular] + glutathionyl-leukotriene C4 [cytosol] + HCO3- [cytosol]
   Genes: SLCO1B1

1026. HMR_6129
   estrone 3-sulfate [extracellular] + HCO3- [cytosol] → estrone 3-sulfate [cytosol] + HCO3- [extracellular]
   Genes: SLCO1A2 or SLCO4A1 or SLCO1B3 or SLCO1B1 or SLCO2B1 or SLCO1C1 or SLCO3A1

1027. HMR 7944
   estrone 3-sulfate [cytosol] → estrone 3-sulfate [endoplasmic reticulum]

1028. (reversible)
   estrone 3-sulfate [endoplasmic reticulum] → estrone 3-sulfate [cytosol]

1029. Estrone-Sulphate Transport by ABCa11
   ATP [cytosol] + estrone 3-sulfate [cytosol] + H2O [cytosol] → ADP [cytosol] + estrone 3-sulfate [extracellular] + H+ [cytosol] + Pi [cytosol]
   Genes: ABCC11

1030. HMR_6130
   estrone 3-sulfate [extracellular] + glutathionyl-leukotriene C4 [cytosol] + HCO3- [cytosol] → estrone 3-sulfate [cytosol] + glutathionyl-leukotriene C4 [extracellular] + HCO3- [extracellular]
   Genes: SLCO1B1

1031. (reversible)
   estrone 3-sulfate [cytosol] + HCO3- [extracellular] + S-glutathionyl-2-4-dinitrobenzene [extracellular] → estrone 3-sulfate [extracellular] + HCO3- [cytosol] + S-glutathionyl-2-4-dinitrobenzene [cytosol]
   Genes: SLCO1B1

1032. HMR_6131
   estrone 3-sulfate [extracellular] + HCO3- [cytosol] + S-glutathionyl-2-4-dinitrobenzene [cytosol] → estrone 3-sulfate [cytosol] + HCO3- [extracellular] + S-glutathionyl-2-4-dinitrobenzene [extracellular]
   Genes: SLCO1B1

1033. (reversible)
   estrone 3-sulfate [cytosol] + HCO3- [extracellular] + S-glutathionyl-ethacrynic acid [extracellular] → estrone 3-sulfate [extracellular] + HCO3- [cytosol] + S-glutathionyl-ethacrynic acid [cytosol]
   Genes: SLCO1B1

1034. HMR_6132
   estrone 3-sulfate [extracellular] + HCO3- [cytosol] + S-glutathionyl-ethacrynic acid [cytosol] → estrone 3-sulfate [cytosol] + HCO3- [extracellular] + S-glutathionyl-ethacrynic acid [extracellular]
   Genes: SLCO1B1

1035. (reversible)
   HCO3- [extracellular] + leukotriene C4 [cytosol] + S-glutathionyl-2-4-dinitrobenzene [extracellular] → HCO3- [cytosol] + leukotriene C4 [extracellular] + S-glutathionyl-2-4-dinitrobenzene [cytosol]
   Genes: SLCO1B1

1036. HMR_6115
   HCO3- [cytosol] + S-glutathionyl-2-4-dinitrobenzene [cytosol] + triiodothyronine [extracellular] → HCO3- [extracellular] + S-glutathionyl-2-4-dinitrobenzene [extracellular] + triiodothyronine [cytosol]
   Genes: SLCO1A2 and SLCO1B3

1037. (reversible)
   HCO3- [extracellular] + leukotriene C4 [cytosol] + S-glutathionyl-ethacrynic acid [extracellular] → HCO3- [cytosol] + leukotriene C4 [extracellular] + S-glutathionyl-ethacrynic acid [cytosol]
   Genes: SLCO1B1

1038. HMR_6116
   HCO3- [cytosol] + S-glutathionyl-ethacrynic acid [cytosol] + triiodothyronine [extracellular] → HCO3- [extracellular] + S-glutathionyl-ethacrynic acid [extracellular] + triiodothyronine [cytosol]
   Genes: SLCO1A2 and SLCO1B3

1039. (reversible)
   dehydroepiandrosterone sulfate [cytosol] + glutathionyl-leukotriene C4 [extracellular] + HCO3- [extracellular] → dehydroepiandrosterone sulfate [extracellular] + glutathionyl-leukotriene C4 [cytosol] + HCO3- [cytosol]
   Genes: SLCO1B1

1040. HMR_6133
   dehydroepiandrosterone sulfate [extracellular] + glutathionyl-leukotriene C4 [cytosol] + HCO3- [cytosol] → dehydroepiandrosterone sulfate [cytosol] + glutathionyl-leukotriene C4 [extracellular] + HCO3- [extracellular]
   Genes: SLCO1B1

1041. HMR_7951
   dehydroepiandrosterone sulfate [cytosol] → dehydroepiandrosterone sulfate [endoplasmic reticulum]

1042. (reversible)
   dehydroepiandrosterone sulfate [endoplasmic reticulum] → dehydroepiandrosterone sulfate [cytosol]

1043. Dhea Transport by ABCa11
   ATP [cytosol] + dehydroepiandrosterone sulfate [cytosol] + H2O [cytosol] → ADP [cytosol] + dehydroepiandrosterone sulfate [extracellular] + H+ [cytosol] + Pi [cytosol]
   Genes: ABCC11

1044. HMR_6134
   dehydroepiandrosterone sulfate [extracellular] + HCO3- [cytosol] + S-glutathionyl-2-4-dinitrobenzene [cytosol] → dehydroepiandrosterone sulfate [cytosol] + HCO3- [extracellular] + S-glutathionyl-2-4-dinitrobenzene [extracellular]
   Genes: SLCO1B1

1045. (reversible)
   dehydroepiandrosterone sulfate [cytosol] + HCO3- [extracellular] + S-glutathionyl-2-4-dinitrobenzene [extracellular] → dehydroepiandrosterone sulfate [extracellular] + HCO3- [cytosol] + S-glutathionyl-2-4-dinitrobenzene [cytosol]
   Genes: SLCO1B1

1046. HMR_6135
   dehydroepiandrosterone sulfate [extracellular] + HCO3- [cytosol] + S-glutathionyl-ethacrynic acid [cytosol] → dehydroepiandrosterone sulfate [cytosol] + HCO3- [extracellular] + S-glutathionyl-ethacrynic acid [extracellular]
   Genes: SLCO1B1

1047. (reversible)
   dehydroepiandrosterone sulfate [cytosol] + HCO3- [extracellular] + S-glutathionyl-ethacrynic acid [extracellular] → dehydroepiandrosterone sulfate [extracellular] + HCO3- [cytosol] + S-glutathionyl-ethacrynic acid [cytosol]
   Genes: SLCO1B1

1048. HMR_6249
   dehydroepiandrosterone sulfate [extracellular] → dehydroepiandrosterone sulfate [cytosol]
   Genes: ABCC11 or SLCO2B1

1049. HMR_8847
   dehydroepiandrosterone sulfate [extracellular] + HCO3- [cytosol] → dehydroepiandrosterone sulfate [cytosol] + HCO3- [extracellular]
   Genes: SLCO1A2 or SLCO1B3 or SLCO1B1 or SLCO2B1

1050. (reversible)
   glutathionyl-leukotriene C4 [extracellular] + HCO3- [extracellular] + LTD4 [cytosol] → glutathionyl-leukotriene C4 [cytosol] + HCO3- [cytosol] + LTD4 [extracellular]
   Genes: SLCO1B1

1051. HMR_6139
   glutathionyl-leukotriene C4 [cytosol] + HCO3- [cytosol] + LTD4 [extracellular] → glutathionyl-leukotriene C4 [extracellular] + HCO3- [extracellular] + LTD4 [cytosol]
   Genes: SLCO1B1

1052. (reversible)
   glutathionyl-leukotriene C4 [extracellular] + HCO3- [extracellular] + thromboxane B2 [cytosol] → glutathionyl-leukotriene C4 [cytosol] + HCO3- [cytosol] + thromboxane B2 [extracellular]
   Genes: SLCO1B1

1053. HMR_6145
   glutathionyl-leukotriene C4 [cytosol] + HCO3- [cytosol] + thromboxane B2 [extracellular] → glutathionyl-leukotriene C4 [extracellular] + HCO3- [extracellular] + thromboxane B2 [cytosol]
   Genes: SLCO1B1

1054. (reversible)
   glutathionyl-leukotriene C4 [extracellular] + HCO3- [extracellular] + leukotriene A4 [cytosol] → glutathionyl-leukotriene C4 [cytosol] + HCO3- [cytosol] + leukotriene A4 [extracellular]
   Genes: SLCO1B1

1055. HMR_6148
   glutathionyl-leukotriene C4 [cytosol] + HCO3- [cytosol] + leukotriene A4 [extracellular] → glutathionyl-leukotriene C4 [extracellular] + HCO3- [extracellular] + leukotriene A4 [cytosol]
   Genes: SLCO1B1

1056. (reversible)
   glutathionyl-leukotriene C4 [extracellular] + HCO3- [extracellular] + leukotriene B4 [cytosol] → glutathionyl-leukotriene C4 [cytosol] + HCO3- [cytosol] + leukotriene B4 [extracellular]
   Genes: SLCO1B1

1057. HMR_6151
   glutathionyl-leukotriene C4 [cytosol] + HCO3- [cytosol] + leukotriene B4 [extracellular] → glutathionyl-leukotriene C4 [extracellular] + HCO3- [extracellular] + leukotriene B4 [cytosol]
   Genes: SLCO1B1

1058. (reversible)
   glutathionyl-leukotriene C4 [extracellular] + HCO3- [extracellular] + leukotriene E4 [cytosol] → glutathionyl-leukotriene C4 [cytosol] + HCO3- [cytosol] + leukotriene E4 [extracellular]
   Genes: SLCO1B1

1059. HMR_6154
   glutathionyl-leukotriene C4 [cytosol] + HCO3- [cytosol] + leukotriene E4 [extracellular] → glutathionyl-leukotriene C4 [extracellular] + HCO3- [extracellular] + leukotriene E4 [cytosol]
   Genes: SLCO1B1

1060. (reversible)
   glutathionyl-leukotriene C4 [extracellular] + HCO3- [extracellular] + leukotriene F4 [cytosol] → glutathionyl-leukotriene C4 [cytosol] + HCO3- [cytosol] + leukotriene F4 [extracellular]
   Genes: SLCO1B1

1061. HMR_6157
   glutathionyl-leukotriene C4 [cytosol] + HCO3- [cytosol] + leukotriene F4 [extracellular] → glutathionyl-leukotriene C4 [extracellular] + HCO3- [extracellular] + leukotriene F4 [cytosol]
   Genes: SLCO1B1

1062. (reversible)
   glutathionyl-leukotriene C4 [extracellular] + HCO3- [extracellular] + prostaglandin A1 [cytosol] → glutathionyl-leukotriene C4 [cytosol] + HCO3- [cytosol] + prostaglandin A1 [extracellular]
   Genes: SLCO1B1

1063. HMR_6163
   glutathionyl-leukotriene C4 [cytosol] + HCO3- [cytosol] + prostaglandin A1 [extracellular] → glutathionyl-leukotriene C4 [extracellular] + HCO3- [extracellular] + prostaglandin A1 [cytosol]
   Genes: SLCO1B1

1064. (reversible)
   glutathionyl-leukotriene C4 [extracellular] + HCO3- [extracellular] + prostaglandin A2 [cytosol] → glutathionyl-leukotriene C4 [cytosol] + HCO3- [cytosol] + prostaglandin A2 [extracellular]
   Genes: SLCO1B1

1065. HMR_6166
   glutathionyl-leukotriene C4 [cytosol] + HCO3- [cytosol] + prostaglandin A2 [extracellular] → glutathionyl-leukotriene C4 [extracellular] + HCO3- [extracellular] + prostaglandin A2 [cytosol]
   Genes: SLCO1B1

1066. (reversible)
   glutathionyl-leukotriene C4 [extracellular] + HCO3- [extracellular] + prostaglandin B1 [cytosol] → glutathionyl-leukotriene C4 [cytosol] + HCO3- [cytosol] + prostaglandin B1 [extracellular]
   Genes: SLCO1B1

1067. HMR_6169
   glutathionyl-leukotriene C4 [cytosol] + HCO3- [cytosol] + prostaglandin B1 [extracellular] → glutathionyl-leukotriene C4 [extracellular] + HCO3- [extracellular] + prostaglandin B1 [cytosol]
   Genes: SLCO1B1

1068. (reversible)
   glutathionyl-leukotriene C4 [extracellular] + HCO3- [extracellular] + prostaglandin B2 [cytosol] → glutathionyl-leukotriene C4 [cytosol] + HCO3- [cytosol] + prostaglandin B2 [extracellular]
   Genes: SLCO1B1

1069. HMR_6172
   glutathionyl-leukotriene C4 [cytosol] + HCO3- [cytosol] + prostaglandin B2 [extracellular] → glutathionyl-leukotriene C4 [extracellular] + HCO3- [extracellular] + prostaglandin B2 [cytosol]
   Genes: SLCO1B1

1070. (reversible)
   glutathionyl-leukotriene C4 [extracellular] + HCO3- [extracellular] + prostaglandin C1 [cytosol] → glutathionyl-leukotriene C4 [cytosol] + HCO3- [cytosol] + prostaglandin C1 [extracellular]
   Genes: SLCO1B1

1071. HMR_6175
   glutathionyl-leukotriene C4 [cytosol] + HCO3- [cytosol] + prostaglandin C1 [extracellular] → glutathionyl-leukotriene C4 [extracellular] + HCO3- [extracellular] + prostaglandin C1 [cytosol]
   Genes: SLCO1B1

1072. (reversible)
   glutathionyl-leukotriene C4 [extracellular] + HCO3- [extracellular] + prostaglandin C2 [cytosol] → glutathionyl-leukotriene C4 [cytosol] + HCO3- [cytosol] + prostaglandin C2 [extracellular]
   Genes: SLCO1B1

1073. HMR_6178
   glutathionyl-leukotriene C4 [cytosol] + HCO3- [cytosol] + prostaglandin C2 [extracellular] → glutathionyl-leukotriene C4 [extracellular] + HCO3- [extracellular] + prostaglandin C2 [cytosol]
   Genes: SLCO1B1

1074. (reversible)
   glutathionyl-leukotriene C4 [extracellular] + HCO3- [extracellular] + prostaglandin D1 [cytosol] → glutathionyl-leukotriene C4 [cytosol] + HCO3- [cytosol] + prostaglandin D1 [extracellular]
   Genes: SLCO1B1

1075. HMR_6181
   glutathionyl-leukotriene C4 [cytosol] + HCO3- [cytosol] + prostaglandin D1 [extracellular] → glutathionyl-leukotriene C4 [extracellular] + HCO3- [extracellular] + prostaglandin D1 [cytosol]
   Genes: SLCO1B1